Path2Models BMID000000142382: Glycerolipid metabolism
Organism: Chlamydia trachomatis K/SotonK1
2 reactions and 7 genes.
The model assigns no subsystems; reactions are grouped by the KEGG pathway of their KEGG reaction, so a group may be only a fragment of its pathway. Arrows are two-way because the pipeline did not curate directions.

- a 1,2-diacylglycerol-3-phosphate + CoA ⇌ 1-acyl-sn-glycerol 3-phosphate + acyl-CoA in the intracellular. acyl-CoA:1-acyl-sn-glycerol-3-phosphate 2-O-acyltransferase (EC 2.3.1.51), encoded by SOTONK1_00477 or SOTONK1_00828 or MetaCyc_GJU4_480_MONOMER or MetaCyc_GJU4_824_MONOMER. KEGG R02241.
- CoA + 1-acyl-sn-glycerol 3-phosphate ⇌ acyl-CoA + sn-glycerol 3-phosphate(2-) in the intracellular. acyl-CoA:sn-glycerol-3-phosphate 1-O-acyltransferase (EC 2.3.1.15), encoded by SOTONK1_00861 or SOTONK1_00865 or MetaCyc_GJU4_858_MONOMER. KEGG R00851.